Cardiolipin Biosynthesis CL(16:1(9Z)/18:1(9Z)/18:4(6Z,9Z,12Z,15Z)/22:6(4Z,7Z,10Z,13Z,16Z,19Z)) (SMP0284421)

Organism: Mus musculus
Category: Metabolite Pathway / Metabolic

Description:
Cardiolipin (CL) is an important component of the inner mitochondrial membrane where it constitutes about 20% of the total lipid composition. It is essential for the optimal function of numerous enzymes that are involved in mitochondrial energy metabolism (Wikipedia). Cardiolipin biosynthesis occurs mainly in the mitochondria, but there also exists an alternative synthesis route for CDP-diacylglycerol that takes place in the endoplasmic reticulum. This second route may supplement this pathway. All membrane-localized enzymes are coloured dark green in the image. First, dihydroxyacetone phosphate (or glycerone phosphate) from glycolysis is used by the cytosolic enzyme glycerol-3-phosphate dehydrogenase [NAD(+)] to synthesize sn-glycerol 3-phosphate. Second, the mitochondrial outer membrane enzyme glycerol-3-phosphate acyltransferase esterifies an acyl-group to the sn-1 position of sn-glycerol 3-phosphate to form 1-acyl-sn-glycerol 3-phosphate (lysophosphatidic acid or LPA). Third, the enzyme 1-acyl-sn-glycerol-3-phosphate acyltransferase converts LPA into phosphatidic acid (PA or 1,2-diacyl-sn-glycerol 3-phosphate) by esterifying an acyl-group to the sn-2 position of the glycerol backbone. PA is then transferred to the inner mitochondrial membrane to continue cardiolipin synthesis. Fourth, magnesium-dependent phosphatidate cytidylyltransferase catalyzes the conversion of PA into CDP-diacylglycerol. Fifth, CDP-diacylglycerol--glycerol-3-phosphate 3-phosphatidyltransferase synthesizes phosphatidylglycerophosphate (PGP). Sixth, phosphatidylglycerophosphatase and protein-tyrosine phosphatase dephosphorylates PGP to form phosphatidylglycerol (PG). Last, cardiolipin synthase catalyzes the synthesis of cardiolipin by transferring a phosphatidyl group from a second CDP-diacylglycerol to PG. It requires a divalent metal cation cofactor.

Proteins:
Glycerol-3-phosphate dehydrogenase [NAD(+)], cytoplasmic (Gpd1, P13707); Glycerol-3-phosphate dehydrogenase [NAD(+)], cytoplasmic (Gpd1, Q5DTS5); 1-Acyl-sn-glycerol-3-phosphate acyltransferase epsilon (Agpat5, Q9D1E8); 1-acyl-sn-glycerol-3-phosphate acyltransferase epsilon (Agpat5, Q8CGN6); Phosphatidate cytidylyltransferase 2 (Cds2, Q99L43); Phosphatidate cytidylyltransferase 2 (Cds2, Q6NSU1); CDP-diacylglycerol--glycerol-3-phosphate 3-phosphatidyltransferase, mitochondrial (Pgs1, Q8BHF7); CDP-diacylglycerol--glycerol-3-phosphate 3-phosphatidyltransferase, mitochondrial (Pgs1, Q8R4R7); Phosphatidylglycerophosphatase and protein-tyrosine phosphatase 1 (Ptpmt1, Q66GT5); Phosphatidylglycerophosphatase and protein-tyrosine phosphatase 1 (Ptpmt1, Q9D622); Glycerol-3-phosphate acyltransferase; Cardiolipin synthase

Genes in the diagram:
Gpam, Crls1

Metabolites:
CDP-DG(16:1(9Z)/18:1(9Z)); Coenzyme A; Cytidine monophosphate; Cytidine triphosphate; Dihydroxyacetone phosphate; Glycerol 3-phosphate; Hydrogen Ion; LysoPA(16:1(9Z)/0:0); NAD; NADH; Oleoyl-CoA; PA(16:1(9Z)/18:1(9Z)); PG(16:0/16:0); PGP(16:1(9Z)/18:1(9Z)); Phosphate; Pyrophosphate; Water

Reactions among these elements:
1. Dihydroxyacetone phosphate + NADH => Glycerol 3-phosphate + NAD; catalyst: Glycerol-3-phosphate dehydrogenase [NAD(+)], cytoplasmic (Gpd1)
2. LysoPA(16:1(9Z)/0:0) + Oleoyl-CoA => PA(16:1(9Z)/18:1(9Z)) + Coenzyme A; catalyst: 1-Acyl-sn-glycerol-3-phosphate acyltransferase epsilon (Agpat5)
3. Cytidine triphosphate + PA(16:1(9Z)/18:1(9Z)) => Pyrophosphate + CDP-DG(16:1(9Z)/18:1(9Z)); catalyst: Phosphatidate cytidylyltransferase 2 (Cds2)
4. CDP-DG(16:1(9Z)/18:1(9Z)) + Glycerol 3-phosphate => PGP(16:1(9Z)/18:1(9Z)) + Cytidine monophosphate; catalyst: CDP-diacylglycerol--glycerol-3-phosphate 3-phosphatidyltransferase, mitochondrial (Pgs1)

References:
PMID 3027100, PMID 3755721, PMID 3015943, PMID 1721057, PMID 16682971, PMID 16141072